One subsystem of Cecum.out.p_ctg.gfa.seq.fa.len.circular.fa.085 (ParkinsonLab/ChickenGIT_modeling), a genome-scale metabolic model of an organism or community that the file does not name: 20 reactions and 21 genes.

reaction | equation | compartment | EC | gene rule | PMID
L-Tyrosine:tRNA(Tyr) ligase (AMP-forming) | ATP + L-Tyrosine + tRNA(Tyr) ⇌ PPi + H+ + AMP + L-Tyrosyl-tRNA(Tyr) | cytosol | 6.1.1.1 | Cecum_out_p_ctg_gfa_seq_fa_len_circular__892548_891328 | -
L-Alanine:tRNA(Ala) ligase (AMP-forming) | ATP + L-Alanine + tRNA(Ala) ⇌ PPi + H+ + AMP + L-Alanyl-tRNA | cytosol | 6.1.1.7 | Cecum_out_p_ctg_gfa_seq_fa_len_circular__82884_84644 | -
L-Arginine:tRNA(Arg) ligase (AMP-forming) | ATP + L-Arginine + tRNA(Arg) ⇌ PPi + H+ + AMP + L-Arginyl-tRNA | cytosol | 6.1.1.19 | Cecum_out_p_ctg_gfa_seq_fa_len_circular__1195451_1197064 | -
L-Asparagine:tRNA(Asn) ligase (AMP-forming) | ATP + L-Asparagine + tRNA(Asn) ⇌ PPi + H+ + AMP + Asn-tRNA(Asn) | cytosol | 6.1.1.22 | Cecum_out_p_ctg_gfa_seq_fa_len_circular__1167322_1168695 | -
L-Cysteine:tRNA(Cys) ligase (AMP-forming) | ATP + L-Cysteine + tRNA(Cys) ⇌ PPi + H+ + AMP + L-Cysteinyl-tRNA(Cys) | cytosol | 6.1.1.16 | Cecum_out_p_ctg_gfa_seq_fa_len_circular__656923_655550 | -
L-Glutamine:tRNA(Gln) ligase (AMP-forming) | ATP + L-Glutamine + tRNA(Gln) ⇌ PPi + H+ + AMP + Gln-tRNA(Gln) | cytosol | 6.1.1.18 | - | -
Glycine:tRNA(Gly) ligase (AMP-forming) | ATP + Glycine + tRNA(Gly) → PPi + H+ + AMP + Glycyl-tRNA(Gly) | cytosol | 6.1.1.14 | Cecum_out_p_ctg_gfa_seq_fa_len_circular__710659_709301 | -
L-Histidine:tRNA(His) ligase (AMP-forming) | ATP + L-Histidine + tRNA(His) ⇌ PPi + H+ + AMP + L-Histidyl-tRNA(His) | cytosol | 6.1.1.21 | Cecum_out_p_ctg_gfa_seq_fa_len_circular__1296489_1297757 | -
L-Isoleucine:tRNA(Ile) ligase (AMP-forming) | ATP + L-Isoleucine + tRNA(Ile) → PPi + H+ + AMP + L-Isoleucyl-tRNA(Ile) | cytosol | 6.1.1.5 | Cecum_out_p_ctg_gfa_seq_fa_len_circular__1313171_1316218 or Cecum_out_p_ctg_gfa_seq_fa_len_circular__756140_753603 | -
L-Leucine:tRNA(Leu) ligase (AMP-forming) | ATP + L-Leucine + tRNA(Leu) ⇌ PPi + H+ + AMP + L-Leucyl-tRNA | cytosol | 6.1.1.4 | Cecum_out_p_ctg_gfa_seq_fa_len_circular__1327555_1329954 | -
L-Methionine:tRNAMet ligase (AMP-forming) | ATP + L-Methionine + tRNA(Met) ⇌ PPi + H+ + AMP + L-Methionyl-tRNA | cytosol | 6.1.1.10 | Cecum_out_p_ctg_gfa_seq_fa_len_circular__1009378_1007825 | -
L-Phenylalanine:tRNA(Ala) ligase (AMP-forming) | ATP + L-Phenylalanine + tRNA(Phe) ⇌ PPi + H+ + AMP + L-Phenylalanyl-tRNA(Phe) | cytosol | 6.1.1.20 | Cecum_out_p_ctg_gfa_seq_fa_len_circular__722271_719905 and Cecum_out_p_ctg_gfa_seq_fa_len_circular__723319_722294 | -
L-Proline:tRNA(Pro) ligase (AMP-forming) | ATP + L-Proline + tRNA(Pro) ⇌ PPi + 2 H+ + AMP + L-Prolyl-tRNA(Pro) | cytosol | 6.1.1.15 | Cecum_out_p_ctg_gfa_seq_fa_len_circular__534583_533150 | -
L-Serine:tRNA(Ser) ligase (AMP-forming) | ATP + L-Serine + tRNA(Ser) ⇌ PPi + 2 H+ + AMP + L-Seryl-tRNA(Ser) | cytosol | 6.1.1.11 | Cecum_out_p_ctg_gfa_seq_fa_len_circular__837103_835847 | -
L-Threonine:tRNA(Thr) ligase (AMP-forming) | ATP + L-Threonine + tRNA(Thr) ⇌ PPi + 2 H+ + AMP + L-Threonyl-tRNA(Thr) | cytosol | 6.1.1.3 | Cecum_out_p_ctg_gfa_seq_fa_len_circular__120170_121864 | -
L-Tryptophan -tRNA(Trp) ligase (AMP-forming) | ATP + L-Tryptophan + tRNA(Trp) → PPi + H+ + AMP + L-Tryptophanyl-tRNA(Trp) | cytosol | 6.1.1.2 | Cecum_out_p_ctg_gfa_seq_fa_len_circular__951458_950460 | -
L-Valine:tRNAVal ligase (AMP-forming) | ATP + L-Valine + tRNA(Val) ⇌ PPi + H+ + AMP + L-Valyl-tRNA(Val) | cytosol | 6.1.1.9 | Cecum_out_p_ctg_gfa_seq_fa_len_circular__1313138_1316140 or Cecum_out_p_ctg_gfa_seq_fa_len_circular__756140_753603 | -
L-Aspartate:tRNA(Asp) ligase (AMP-forming) | ATP + L-Aspartate + tRNA(Asp) ⇌ PPi + H+ + AMP + L-Aspartyl-tRNA(Asp) | cytosol | 6.1.1.23, 6.1.1.12 | - | -
L-Glutamate:tRNA(Glu) ligase (AMP-forming) | ATP + L-Glutamate + tRNA-Glu → PPi + H+ + AMP + L-Glutamyl-tRNA-Glu | cytosol | 6.1.1.24 | Cecum_out_p_ctg_gfa_seq_fa_len_circular__1293107_1294654 or Cecum_out_p_ctg_gfa_seq_fa_len_circular__132878_134425 | -
Lysyl-tRNA synthetase | ATP + L-Lysine + tRNA(Lys) ⇌ PPi + H+ + AMP + L-Lysine-tRNA (Lys) | cytosol | 6.1.1.6 | Cecum_out_p_ctg_gfa_seq_fa_len_circular__857058_855616 | -

Subsystem: tRNA charging